One subsystem of Gut microbiome atlas model msp_1747, a genome-scale metabolic model of Faecalicatena fissicatena (metagenomic species pangenome msp_1747): 3 reactions.
The model file names no subsystems; reactions are grouped by the subsystem or pathway that their identifiers have in BiGG, VMH, KEGG or MetaCyc, so a group may be only a fragment of its pathway.

1. rxn03798, EC 2.8.3.1
   Acetate + Lactoyl-CoA <-> Acetyl-CoA + L-Lactate  (cytosol)

2. AMID5, EC 3.5.1.4
   H2O + Acrylamide -> NH3 + Acrylate  (cytosol)

3. phenylacetonitrile aminohydrolase, EC 3.5.5.1
   NH3 + PACT -> 2 H2O + H+ + Benzyl cyanide  (cytosol)

Subsystem: Styrene degradation